# Cardiolipin Biosynthesis CL(18:1(9Z)/22:5(4Z,7Z,10Z,13Z,16Z)/20:2(11Z,14Z)/18:1(9Z)) (PW299078)

Organism: Mus musculus
Category: Metabolic
Propagated by homology from PW217699

## Description
Cardiolipin (CL) is an important component of the inner mitochondrial membrane where it constitutes about 20% of the total lipid composition. It is essential for the optimal function of numerous enzymes that are involved in mitochondrial energy metabolism (Wikipedia). Cardiolipin biosynthesis occurs mainly in the mitochondria, but there also exists an alternative synthesis route for CDP-diacylglycerol that takes place in the endoplasmic reticulum. This second route may supplement this pathway. All membrane-localized enzymes are coloured dark green in the image. First, dihydroxyacetone phosphate (or glycerone phosphate) from glycolysis is used by the cytosolic enzyme glycerol-3-phosphate dehydrogenase [NAD(+)] to synthesize sn-glycerol 3-phosphate. Second, the mitochondrial outer membrane enzyme glycerol-3-phosphate acyltransferase esterifies an acyl-group to the sn-1 position of sn-glycerol 3-phosphate to form 1-acyl-sn-glycerol 3-phosphate (lysophosphatidic acid or LPA). Third, the enzyme 1-acyl-sn-glycerol-3-phosphate acyltransferase converts LPA into phosphatidic acid (PA or 1,2-diacyl-sn-glycerol 3-phosphate) by esterifying an acyl-group to the sn-2 position of the glycerol backbone. PA is then transferred to the inner mitochondrial membrane to continue cardiolipin synthesis. Fourth, magnesium-dependent phosphatidate cytidylyltransferase catalyzes the conversion of PA into CDP-diacylglycerol. Fifth, CDP-diacylglycerol--glycerol-3-phosphate 3-phosphatidyltransferase synthesizes phosphatidylglycerophosphate (PGP). Sixth, phosphatidylglycerophosphatase and protein-tyrosine phosphatase dephosphorylates PGP to form phosphatidylglycerol (PG). Last, cardiolipin synthase catalyzes the synthesis of cardiolipin by transferring a phosphatidyl group from a second CDP-diacylglycerol to PG. It requires a divalent metal cation cofactor.

## Proteins
Glycerol-3-phosphate dehydrogenase [NAD(+)], cytoplasmic (Gpd1, P13707); Glycerol-3-phosphate dehydrogenase [NAD(+)], cytoplasmic (Gpd1, Q5DTS5); 1-Acyl-sn-glycerol-3-phosphate acyltransferase epsilon (Agpat5, Q9D1E8); 1-acyl-sn-glycerol-3-phosphate acyltransferase epsilon (Agpat5, Q8CGN6); Phosphatidate cytidylyltransferase 2 (Cds2, Q99L43); Phosphatidate cytidylyltransferase 2 (Cds2, Q6NSU1); CDP-diacylglycerol--glycerol-3-phosphate 3-phosphatidyltransferase, mitochondrial (Pgs1, Q8BHF7); CDP-diacylglycerol--glycerol-3-phosphate 3-phosphatidyltransferase, mitochondrial (Pgs1, Q8R4R7); Phosphatidylglycerophosphatase and protein-tyrosine phosphatase 1 (Ptpmt1, Q66GT5); Phosphatidylglycerophosphatase and protein-tyrosine phosphatase 1 (Ptpmt1, Q9D622); Glycerol-3-phosphate acyltransferase; Cardiolipin synthase

## Genes in the diagram
Gpam, Crls1

## Metabolites
CDP-DG(18:1(9Z)/22:5(4Z,7Z,10Z,13Z,16Z)); Coenzyme A; Cytidine monophosphate; Cytidine triphosphate; Dihydroxyacetone phosphate; Glycerol 3-phosphate; Hydrogen Ion; LysoPA(18:1(9Z)/0:0); NAD; NADH; Oleoyl-CoA; Osbondoyl-CoA; PA(18:1(9Z)/22:5(4Z,7Z,10Z,13Z,16Z)); PG(16:0/16:0); PGP(18:1(9Z)/22:5(4Z,7Z,10Z,13Z,16Z)); Phosphate; Pyrophosphate; Water

## Reactions among these elements
1. Dihydroxyacetone phosphate + NADH => Glycerol 3-phosphate + NAD; catalysed by Glycerol-3-phosphate dehydrogenase [NAD(+)], cytoplasmic (Gpd1)
2. Oleoyl-CoA + Glycerol 3-phosphate => Coenzyme A + LysoPA(18:1(9Z)/0:0); catalysed by Glycerol-3-phosphate acyltransferase (Gpam), glycerol-3-phosphate acyltransferase
3. LysoPA(18:1(9Z)/0:0) + Osbondoyl-CoA => PA(18:1(9Z)/22:5(4Z,7Z,10Z,13Z,16Z)) + Coenzyme A; catalysed by 1-Acyl-sn-glycerol-3-phosphate acyltransferase epsilon (Agpat5)
4. Cytidine triphosphate + PA(18:1(9Z)/22:5(4Z,7Z,10Z,13Z,16Z)) => Pyrophosphate + CDP-DG(18:1(9Z)/22:5(4Z,7Z,10Z,13Z,16Z)); catalysed by Phosphatidate cytidylyltransferase 2 (Cds2)
5. CDP-DG(18:1(9Z)/22:5(4Z,7Z,10Z,13Z,16Z)) + Glycerol 3-phosphate => PGP(18:1(9Z)/22:5(4Z,7Z,10Z,13Z,16Z)) + Cytidine monophosphate; catalysed by CDP-diacylglycerol--glycerol-3-phosphate 3-phosphatidyltransferase, mitochondrial (Pgs1)